One subsystem of Fischerella-sp-NIES-3754 (paromita98/RECONSTRUCTION-OF-GENOME-SCALE-METABOLIC-MODEL), a genome-scale metabolic model of an organism or community that the file does not name: 18 reactions and 2 genes.

1. pyruvate:thiamin diphosphate acetaldehydetransferase (decarboxylating), EC 2.2.1.6, 4.1.3.18
   H+ + Pyruvate + TPP => CO2 + 2-Hydroxyethyl-ThPP  (cytosol)
   Genes: NZ_AP017305_1_107637_106045 or NZ_AP017305_1_3152831_3154573

2. Ethanol:NAD+ oxidoreductase, EC 1.1.1.1
   NAD + Ethanol <=> H+ + NADH + Acetaldehyde  (cytosol)

3. Glycerol:NAD+ oxidoreductase, EC 1.1.1.1
   NAD + Glycerol <=> H+ + NADH + D-Glyceraldehyde  (cytosol)

4. Retinol:NAD+ oxidoreductase, EC 1.1.1.1
   NAD + Retinol <=> H+ + NADH + Retinal  (cytosol)

5. Propane-1,3-diol:NAD+ 1-oxidoreductase, EC 1.1.1.1
   H+ + NADH + Propanal <=> NAD + Optal  (cytosol)

6. Phenylethylalcohol:NAD+ oxidoreductase, EC 1.1.1.1
   NAD + 2-phenylethanol <=> H+ + NADH + alpha-Tolualdehyde  (cytosol)

7. 4-Hydroxyphenylethanol:NAD+ oxidoreductase, EC 1.1.1.1
   NAD + Tyrosol <=> H+ + NADH + 4-Hydroxyphenylacetaldehyde  (cytosol)

8. rxn03282, EC 1.1.1.1
   NAD + 5beta-Cholestane-3alpha,7alpha,26-triol <=> H+ + NADH + 3alpha,7alpha-Dihydroxy-5beta-cholestan-26-al  (cytosol)

9. 3,4-Dihydroxyphenylethyleneglycol:NAD+ oxidoreductase, EC 1.1.1.1
   NAD + 3,4-Dihydroxyphenylethyleneglycol <=> H+ + NADH + 3,4-Dihydroxymandelaldehyde  (cytosol)

10. 3-Methylbutanol:NAD(P) oxidoreductase, EC 1.1.1.1
   NAD + Isoamyl alcohol <=> H+ + NADH + 3-Methylbutanal  (cytosol)

11. 1-hydroxymethylnaphthalene:NAD+ oxidoreductase, EC 1.1.1.1
   NAD + 1-Naphthalenemethanol <=> H+ + NADH + 1-Naphthaldehyde  (cytosol)

12. (2-naphthyl)methanol:NAD+ oxidoreductase, EC 1.1.1.1
   NAD + (2-Naphthyl)methanol <=> H+ + NADH + 2-Naphthaldehyde  (cytosol)

13. Trichloroethanol:NAD+ oxidoreductase, EC 1.1.1.1
   H+ + NADH + Chloral hydrate => H2O + NAD + Trichloroethanol  (cytosol)

14. alcophosphamide:NAD+ oxidoreductase, EC 1.1.1.1
   H+ + NADH + Aldophosphamide <=> NAD + Alcophosphamide  (cytosol)

15. 2-phenyl-1,3-propanediol monocarbamate:NAD+ oxidoreductase, EC 1.1.1.1
   NAD + 2-Phenyl-1,3-propanediol monocarbamate <=> H+ + NADH + 3-Carbamoyl-2-phenylpropionaldehyde  (cytosol)

16. 4-hydroxy-5-phenyltetrahydro-1,3-oxazin-2-one:NAD+ oxidoreductase, EC 1.1.1.1
   NAD + 4-Hydroxy-5-phenyltetrahydro-1,3-oxazin-2-one <=> H+ + NADH + 5-Phenyl-1,3-oxazinane-2,4-dione  (cytosol)

17. trans-3-Chloro-2-propene-1-ol:NAD+ oxidoreductase, EC 1.1.1.1
   NAD + trans-3-Chloro-2-propene-1-ol <=> H+ + NADH + 3-Chloroallyl aldehyde  (cytosol)

18. cis-3-Chloro-2-propene-1-ol:NAD+ oxidoreductase, EC 1.1.1.1
   NAD + cis-3-Chloro-2-propene-1-ol <=> H+ + NADH + cis-3-Chloroallyl aldehyde  (cytosol)

Genes: NZ_AP017305_1_107637_106045, NZ_AP017305_1_3152831_3154573

Subsystem: pyruvate fermentation to ethanol II